Exchange and demand reactions in Lentilactobacillus parabuchneri
Subsystem of Lactobacillus parabuchneri strain FAM23282 (Tjmoutinho/Lactobacillus), a genome-scale metabolic model of Lentilactobacillus parabuchneri. It holds 95 reactions.

Boundary reactions, extracellular, both ways: H+; L-methionine R-oxide; Pb; Glycine; L-alanylglycine; ala-L-Thr-L; ala-L-glu-L; Salicin; Cd2+; GLUM; D-Fructose; Glycerol-3-phosphate; H2O; L-Glutamate; Na+; Cu2+; D-Mannitol; Cys-Gly; GLCN; NH3; L-Arginine; Ornithine; Maltose; Glycerol; Gly-Met; Phosphate; L-Methionine; Zn2+; ala-L-asp-L; Sucrose; Dulcose; Gly-Phe; D-Serine; L-Serine; Xylose; D-Methionine; N-Acetyl-D-glucosamine; Butyro-betaine; Gly-Cys; Ursin; XAN; Gly-Gln; Allantoin; Riboflavin; Sorbitol; D-Alanine; Cytosine; Mg; D-Mannose; Thiamin; L-Lysine; BET; Gly-Tyr; fe3; Mn2+; Co2+; ARSENOBETAINE; L-Methionine S-oxide; 2-Oxoglutarate; Hg2+; Ala-Leu; gly-asp-L; D-Glucose; TRHL; HYXN; crotonobetaine; gly-pro-L; Gly-Leu; BIOT; O2; gly-glu-L; Ala-Gln; Uracil; L-Glutamine; met-L-ala-L; gly-asn-L; K+; LACT; Ala-His; CO2; dGTP; 4-Hydroxybenzoate; Heme; Spermidine; Folate; Sulfate; PAN; Menaquinone 7; ocdca; L-Isoleucine; Cl-; Nicotinamide ribonucleotide; Ca2+; L-Valine.
Boundary reactions, cytosol, both ways: Biomass.